# Metabolic pathways - Microbacterium foliorum (part 1 of 6)
KEGG pathway mfol01100
Organism: Microbacterium foliorum (Prokaryotes > Bacteria > Actinomycetota > Microbacterium)
Derived from the reference map by orthology, which does not show that the pathway is active here.
Class: Pathway map

Citrate cycle (TCA cycle, Krebs cycle) (module M00009, complete in this genome)
1) Acetyl-CoA + Oxaloacetate <=> Citrate. Citrate + CoA <=> Acetyl-CoA + H2O + Oxaloacetate (R00351, EC 2.3.3.1). Catalysed by citrate synthase: DXT68_05720.
2) Citrate <=> Isocitrate. Citrate <=> cis-Aconitate + H2O (R01325, EC 4.2.1.3). Catalysed by aconitate hydratase: DXT68_08805. Then: Isocitrate <=> cis-Aconitate + H2O (R01900, EC 4.2.1.3). Catalysed by aconitate hydratase: DXT68_08805. Alternatively: Citrate <=> Isocitrate (R01324, EC 4.2.1.3). Catalysed by aconitate hydratase: DXT68_08805.
3) Isocitrate <=> 2-Oxoglutarate. Isocitrate + NADP+ <=> Oxalosuccinate + NADPH + H+ (R01899, EC 1.1.1.42). Catalysed by isocitrate dehydrogenase: DXT68_04690. Then: Oxalosuccinate <=> 2-Oxoglutarate + CO2 (R00268, EC 1.1.1.42). Catalysed by isocitrate dehydrogenase: DXT68_04690. Alternatively: Isocitrate + NADP+ <=> 2-Oxoglutarate + CO2 + NADPH + H+ (R00267, EC 1.1.1.42). Catalysed by isocitrate dehydrogenase: DXT68_04690.
4) 2-Oxoglutarate + Enzyme N6-(lipoyl)lysine => [Dihydrolipoyllysine-residue succinyltransferase] S-succinyldihydrolipoyllysine. 2-Oxoglutarate + Thiamin diphosphate <=> 3-Carboxy-1-hydroxypropyl-ThPP + CO2 (R00621, EC 1.2.4.2). Catalysed by multifunctional 2-oxoglutarate metabolism enzyme: DXT68_06300. Then: 3-Carboxy-1-hydroxypropyl-ThPP + Enzyme N6-(lipoyl)lysine <=> [Dihydrolipoyllysine-residue succinyltransferase] S-succinyldihydrolipoyllysine + Thiamin diphosphate (R03316, EC 1.2.4.2). Catalysed by multifunctional 2-oxoglutarate metabolism enzyme: DXT68_06300. Alternatively: 2-Oxoglutarate + Enzyme N6-(lipoyl)lysine <=> [Dihydrolipoyllysine-residue succinyltransferase] S-succinyldihydrolipoyllysine + CO2 (R01700, EC 1.2.4.2). Catalysed by multifunctional 2-oxoglutarate metabolism enzyme: DXT68_06300.
5) [Dihydrolipoyllysine-residue succinyltransferase] S-succinyldihydrolipoyllysine => Succinyl-CoA + Enzyme N6-(dihydrolipoyl)lysine. Succinyl-CoA + Enzyme N6-(dihydrolipoyl)lysine <=> CoA + [Dihydrolipoyllysine-residue succinyltransferase] S-succinyldihydrolipoyllysine (R02570, EC 2.3.1.61). Catalysed by multifunctional 2-oxoglutarate metabolism enzyme: DXT68_06300.
6) Enzyme N6-(dihydrolipoyl)lysine <=> Enzyme N6-(lipoyl)lysine. Enzyme N6-(dihydrolipoyl)lysine + NAD+ <=> Enzyme N6-(lipoyl)lysine + NADH + H+ (R07618, EC 1.8.1.4). Catalysed by dihydrolipoyl dehydrogenase: lpdA (DXT68_08920), lpdA (DXT68_10640).
7) Succinyl-CoA <=> Succinate. ATP + Succinate + CoA <=> ADP + Orthophosphate + Succinyl-CoA (R00405, EC 6.2.1.5). Catalysed by succinyl-CoA synthetase alpha subunit: DXT68_04610; succinyl-CoA synthetase beta subunit: DXT68_04605.
8) Succinate <=> Fumarate. Quinone + Succinate <=> Hydroquinone + Fumarate (R02164, EC 1.3.5.1). Catalysed by succinate dehydrogenase flavoprotein subunit: DXT68_03405, DXT68_11500; succinate dehydrogenase iron-sulfur subunit: DXT68_11505; succinate dehydrogenase cytochrome b subunit: sdhC (DXT68_11490); succinate dehydrogenase membrane anchor subunit: DXT68_11495.
9) Fumarate <=> (S)-Malate. (S)-Malate <=> Fumarate + H2O (R01082, EC 4.2.1.2). Catalysed by fumarate hydratase, class II: DXT68_05410.
10) (S)-Malate <=> Oxaloacetate. (S)-Malate + NAD+ <=> Oxaloacetate + NADH + H+ (R00342, EC 1.1.1.37). Catalysed by malate dehydrogenase: DXT68_02615. Alternatively: (S)-Malate + Quinone <=> Oxaloacetate + Hydroquinone (R00361, EC 1.1.5.4). Catalysed by malate dehydrogenase (quinone): DXT68_12710.

Pentose phosphate pathway (Pentose phosphate cycle) (module M00004, complete in this genome)
1) beta-D-Glucose 6-phosphate <=> D-Glucono-1,5-lactone 6-phosphate. beta-D-Glucose 6-phosphate + NADP+ <=> D-Glucono-1,5-lactone 6-phosphate + NADPH + H+ (R02736, EC 1.1.1.363, 1.1.1.49). Catalysed by glucose-6-phosphate 1-dehydrogenase: DXT68_09600, DXT68_12865. Alternatively: beta-D-Glucose 6-phosphate + NAD+ <=> D-Glucono-1,5-lactone 6-phosphate + NADH + H+ (R10907, EC 1.1.1.363). Catalysed by glucose-6-phosphate 1-dehydrogenase: DXT68_09600, DXT68_12865.
2) D-Glucono-1,5-lactone 6-phosphate <=> 6-Phospho-D-gluconate. D-Glucono-1,5-lactone 6-phosphate + H2O <=> 6-Phospho-D-gluconate (R02035, EC 3.1.1.31). Catalysed by 6-phosphogluconolactonase: pgl (DXT68_09610).
3) 6-Phospho-D-gluconate <=> D-Ribulose 5-phosphate. 6-Phospho-D-gluconate + NADP+ <=> D-Ribulose 5-phosphate + CO2 + NADPH + H+ (R01528, EC 1.1.1.44). Catalysed by 6-phosphogluconate dehydrogenase: gnd (DXT68_00955), DXT68_11540. Alternatively: 6-Phospho-D-gluconate + NAD+ <=> D-Ribulose 5-phosphate + CO2 + NADH + H+ (R10221, EC 1.1.1.343). Catalysed by 6-phosphogluconate dehydrogenase: gnd, DXT68_11540.
4) D-Ribulose 5-phosphate <=> D-Xylulose 5-phosphate (R01529, EC 5.1.3.1). Catalysed by ribulose-phosphate 3-epimerase: rpe (DXT68_08375).
5) From the product of step 3: D-Ribulose 5-phosphate <=> D-Ribose 5-phosphate. D-Ribose 5-phosphate <=> D-Ribulose 5-phosphate (R01056, EC 5.3.1.6). Catalysed by ribose 5-phosphate isomerase B: DXT68_07900.
6) D-Ribose 5-phosphate + D-Xylulose 5-phosphate <=> Sedoheptulose 7-phosphate + D-Glyceraldehyde 3-phosphate. Sedoheptulose 7-phosphate + D-Glyceraldehyde 3-phosphate <=> D-Ribose 5-phosphate + D-Xylulose 5-phosphate (R01641, EC 2.2.1.1). Catalysed by transketolase: DXT68_09585.
7) Sedoheptulose 7-phosphate + D-Glyceraldehyde 3-phosphate <=> D-Erythrose 4-phosphate + D-Fructose 6-phosphate (R08575, EC 2.2.1.2). Catalysed by transaldolase: tal (DXT68_09590), DXT68_15065.
8) D-Erythrose 4-phosphate + D-Xylulose 5-phosphate <=> D-Fructose 6-phosphate + D-Glyceraldehyde 3-phosphate. D-Fructose 6-phosphate + D-Glyceraldehyde 3-phosphate <=> D-Erythrose 4-phosphate + D-Xylulose 5-phosphate (R01067, EC 2.2.1.1). Catalysed by transketolase: DXT68_09585.
9) D-Fructose 6-phosphate <=> alpha-D-Glucose 6-phosphate. alpha-D-Glucose 6-phosphate <=> D-Fructose 6-phosphate (R13199, EC 5.3.1.9). Catalysed by glucose-6-phosphate isomerase: DXT68_09595, DXT68_11930; glucose-6-phosphate isomerase, archaeal: DXT68_14980.
10) alpha-D-Glucose 6-phosphate <=> beta-D-Glucose 6-phosphate (R02739, EC 5.3.1.9). Catalysed by glucose-6-phosphate isomerase: DXT68_09595, DXT68_11930; glucose-6-phosphate isomerase, archaeal: DXT68_14980.

Valine/isoleucine biosynthesis, pyruvate => valine / 2-oxobutanoate => isoleucine (module M00019, complete in this genome)
1) Pyruvate <=> (S)-2-Acetolactate. (S)-2-Acetolactate + CO2 <=> 2 Pyruvate (R00226, EC 2.2.1.6). Catalysed by acetolactate synthase I/II/III large subunit: DXT68_04865, DXT68_07240; acetolactate synthase I/III small subunit: DXT68_07245.
2) (S)-2-Acetolactate <=> 3-Hydroxy-3-methyl-2-oxobutanoic acid (R05071, EC 1.1.1.86). Catalysed by ketol-acid reductoisomerase: DXT68_07250.
3) 3-Hydroxy-3-methyl-2-oxobutanoic acid => (R)-2,3-Dihydroxy-3-methylbutanoate. (R)-2,3-Dihydroxy-3-methylbutanoate + NADP+ <=> 3-Hydroxy-3-methyl-2-oxobutanoic acid + NADPH + H+ (R04440, EC 1.1.1.86). Catalysed by ketol-acid reductoisomerase: DXT68_07250.
Alternative to steps 2-3: (S)-2-Acetolactate => (R)-2,3-Dihydroxy-3-methylbutanoate. (R)-2,3-Dihydroxy-3-methylbutanoate + NADP+ <=> (S)-2-Acetolactate + NADPH + H+ (R04439, EC 1.1.1.86). Catalysed by ketol-acid reductoisomerase: DXT68_07250.
4) (R)-2,3-Dihydroxy-3-methylbutanoate <=> 3-Methyl-2-oxobutanoic acid. (R)-2,3-Dihydroxy-3-methylbutanoate <=> 3-Methyl-2-oxobutanoic acid + H2O (R04441, EC 4.2.1.9). Catalysed by dihydroxy-acid dehydratase: ilvD (DXT68_07235).
5) 3-Methyl-2-oxobutanoic acid <=> L-Valine. L-Valine + 2-Oxoglutarate <=> 3-Methyl-2-oxobutanoic acid + L-Glutamate (R01214, EC 2.6.1.42). Catalysed by branched-chain amino acid aminotransferase: DXT68_07290.
6) New starting compound: 2-Oxobutanoate <=> (S)-2-Aceto-2-hydroxybutanoate. Pyruvate + 2-Oxobutanoate <=> (S)-2-Aceto-2-hydroxybutanoate + CO2 (R08648, EC 2.2.1.6). Catalysed by acetolactate synthase I/II/III large subunit: DXT68_04865, DXT68_07240; acetolactate synthase I/III small subunit: DXT68_07245.
7) (S)-2-Aceto-2-hydroxybutanoate <=> (R)-3-Hydroxy-3-methyl-2-oxopentanoate (R05069, EC 1.1.1.86). Catalysed by ketol-acid reductoisomerase: DXT68_07250.
8) (R)-3-Hydroxy-3-methyl-2-oxopentanoate => (R)-2,3-Dihydroxy-3-methylpentanoate. (R)-2,3-Dihydroxy-3-methylpentanoate + NADP+ <=> (R)-3-Hydroxy-3-methyl-2-oxopentanoate + NADPH + H+ (R05068, EC 1.1.1.86). Catalysed by ketol-acid reductoisomerase: DXT68_07250.
9) (R)-2,3-Dihydroxy-3-methylpentanoate <=> (S)-3-Methyl-2-oxopentanoic acid. (R)-2,3-Dihydroxy-3-methylpentanoate <=> (S)-3-Methyl-2-oxopentanoic acid + H2O (R05070, EC 4.2.1.9). Catalysed by dihydroxy-acid dehydratase: ilvD.
10) (S)-3-Methyl-2-oxopentanoic acid <=> L-Isoleucine. L-Isoleucine + 2-Oxoglutarate <=> (S)-3-Methyl-2-oxopentanoic acid + L-Glutamate (R02199, EC 2.6.1.42). Catalysed by branched-chain amino acid aminotransferase: DXT68_07290.

Glycolysis (Embden-Meyerhof pathway), glucose => pyruvate (module M00001, complete in this genome)
1) alpha-D-Glucose <=> alpha-D-Glucose 6-phosphate. ATP + alpha-D-Glucose <=> ADP + alpha-D-Glucose 6-phosphate (R01786, EC 2.7.1.2). Catalysed by glucokinase: DXT68_15405; glucokinase: DXT68_00710, DXT68_04720. Alternatively: Polyphosphate + alpha-D-Glucose <=> Polyphosphate + alpha-D-Glucose 6-phosphate (R02189, EC 2.7.1.63). Catalysed by polyphosphate glucokinase: DXT68_09000.
2) alpha-D-Glucose 6-phosphate <=> D-Fructose 6-phosphate. Reaction R13199 (DXT68_09595, DXT68_11930, DXT68_14980), as in step 9 of module M00004.
3) D-Fructose 6-phosphate <=> D-Fructose 1,6-bisphosphate. ATP + D-Fructose 6-phosphate <=> ADP + D-Fructose 1,6-bisphosphate (R00756, EC 2.7.1.11). Catalysed by ATP-dependent phosphofructokinase / diphosphate-dependent phosphofructokinase: DXT68_06835.
4) D-Fructose 1,6-bisphosphate <=> Glycerone phosphate + D-Glyceraldehyde 3-phosphate (R01068, EC 4.1.2.13). Catalysed by fructose-bisphosphate aldolase, class II: DXT68_00720, DXT68_04490, DXT68_05450.
5) Glycerone phosphate <=> D-Glyceraldehyde 3-phosphate. D-Glyceraldehyde 3-phosphate <=> Glycerone phosphate (R01015, EC 5.3.1.1). Catalysed by triosephosphate isomerase (TIM): DXT68_10230.
6) D-Glyceraldehyde 3-phosphate <=> 3-Phospho-D-glyceroyl phosphate. D-Glyceraldehyde 3-phosphate + Orthophosphate + NAD+ <=> 3-Phospho-D-glyceroyl phosphate + NADH + H+ (R01061, EC 1.2.1.12). Catalysed by glyceraldehyde 3-phosphate dehydrogenase (phosphorylating): DXT68_05090, gap (DXT68_10240).
7) 3-Phospho-D-glyceroyl phosphate <=> 3-Phospho-D-glycerate. ATP + 3-Phospho-D-glycerate <=> ADP + 3-Phospho-D-glyceroyl phosphate (R01512, EC 2.7.2.3). Catalysed by phosphoglycerate kinase: pgk (DXT68_10235).
8) 3-Phospho-D-glycerate <=> 2-Phospho-D-glycerate. 2-Phospho-D-glycerate <=> 3-Phospho-D-glycerate (R01518, EC 5.4.2.11). Catalysed by 2,3-bisphosphoglycerate-dependent phosphoglycerate mutase: DXT68_12490.
9) 2-Phospho-D-glycerate <=> Phosphoenolpyruvate. 2-Phospho-D-glycerate <=> Phosphoenolpyruvate + H2O (R00658, EC 4.2.1.11). Catalysed by enolase 1/2/3: DXT68_05300.
10) Phosphoenolpyruvate <=> Pyruvate. ATP + Pyruvate <=> ADP + Phosphoenolpyruvate (R00200, EC 2.7.1.40). Catalysed by pyruvate kinase: pyk (DXT68_08310).

Histidine biosynthesis, PRPP => histidine (module M00026, complete in this genome)
1) 5-Phospho-alpha-D-ribose 1-diphosphate <=> 1-(5-Phospho-D-ribosyl)-ATP. 1-(5-Phospho-D-ribosyl)-ATP + Diphosphate <=> ATP + 5-Phospho-alpha-D-ribose 1-diphosphate (R01071, EC 2.4.2.17). Catalysed by ATP phosphoribosyltransferase: DXT68_08365.
2) 1-(5-Phospho-D-ribosyl)-ATP <=> Phosphoribosyl-AMP. 1-(5-Phospho-D-ribosyl)-ATP + H2O <=> Phosphoribosyl-AMP + Diphosphate (R04035, EC 3.6.1.31). Catalysed by phosphoribosyl-ATP pyrophosphohydrolase: DXT68_08370.
3) Phosphoribosyl-AMP <=> 5-(5-Phospho-D-ribosylaminoformimino)-1-(5-phosphoribosyl)-imidazole-4-carboxamide. Phosphoribosyl-AMP + H2O <=> 5-(5-Phospho-D-ribosylaminoformimino)-1-(5-phosphoribosyl)-imidazole-4-carboxamide (R04037, EC 3.5.4.19). Catalysed by phosphoribosyl-AMP cyclohydrolase: DXT68_08355.
4) 5-(5-Phospho-D-ribosylaminoformimino)-1-(5-phosphoribosyl)-imidazole-4-carboxamide <=> N-(5'-Phospho-D-1'-ribulosylformimino)-5-amino-1-(5''-phospho-D-ribosyl)-4-imidazolecarboxamide (R04640, EC 5.3.1.16). Catalysed by phosphoribosyl isomerase A: DXT68_11095.
5) N-(5'-Phospho-D-1'-ribulosylformimino)-5-amino-1-(5''-phospho-D-ribosyl)-4-imidazolecarboxamide <=> D-erythro-1-(Imidazol-4-yl)glycerol 3-phosphate. N-(5'-Phospho-D-1'-ribulosylformimino)-5-amino-1-(5''-phospho-D-ribosyl)-4-imidazolecarboxamide + L-Glutamine <=> D-erythro-1-(Imidazol-4-yl)glycerol 3-phosphate + 1-(5'-Phosphoribosyl)-5-amino-4-imidazolecarboxamide + L-Glutamate (R04558, EC 4.3.2.10). Catalysed by imidazole glycerol-phosphate synthase subunit HisF: DXT68_08360; imidazole glycerol-phosphate synthase subunit HisH: DXT68_11105.
6) D-erythro-1-(Imidazol-4-yl)glycerol 3-phosphate <=> 3-(Imidazol-4-yl)-2-oxopropyl phosphate. D-erythro-1-(Imidazol-4-yl)glycerol 3-phosphate <=> 3-(Imidazol-4-yl)-2-oxopropyl phosphate + H2O (R03457, EC 4.2.1.19). Catalysed by imidazoleglycerol-phosphate dehydratase: DXT68_11110.
7) 3-(Imidazol-4-yl)-2-oxopropyl phosphate <=> L-Histidinol phosphate. L-Histidinol phosphate + 2-Oxoglutarate <=> 3-(Imidazol-4-yl)-2-oxopropyl phosphate + L-Glutamate (R03243, EC 2.6.1.9). Catalysed by histidinol-phosphate aminotransferase: DXT68_11115, DXT68_16175.
8) L-Histidinol phosphate <=> L-Histidinol. L-Histidinol phosphate + H2O <=> L-Histidinol + Orthophosphate (R03013, EC 3.1.3.15). Catalysed by histidinol-phosphatase: hisN (DXT68_07175).
9) L-Histidinol <=> L-Histidinal. L-Histidinol + NAD+ <=> L-Histidinal + NADH + H+ (R03012, EC 1.1.1.23). Catalysed by histidinol dehydrogenase: hisD (DXT68_10450).
10) L-Histidinal <=> L-Histidine. L-Histidinal + H2O + NAD+ <=> L-Histidine + NADH + H+ (R01163, EC 1.1.1.23). Catalysed by histidinol dehydrogenase: hisD.

De novo purine biosynthesis, PRPP + glutamine => IMP (module M00048, complete in this genome)
1) 5-Phospho-alpha-D-ribose 1-diphosphate + L-Glutamine <=> 5-Phosphoribosylamine. 5-Phosphoribosylamine + Diphosphate + L-Glutamate <=> L-Glutamine + 5-Phospho-alpha-D-ribose 1-diphosphate + H2O (R01072, EC 2.4.2.14). Catalysed by amidophosphoribosyltransferase: DXT68_02155.
2) 5-Phosphoribosylamine <=> 5'-Phosphoribosylglycinamide. ATP + 5-Phosphoribosylamine + Glycine <=> ADP + Orthophosphate + 5'-Phosphoribosylglycinamide (R04144, EC 6.3.4.13). Catalysed by phosphoribosylamine---glycine ligase: DXT68_02125.
3) 5'-Phosphoribosylglycinamide <=> 5'-Phosphoribosyl-N-formylglycinamide. 10-Formyltetrahydrofolate + 5'-Phosphoribosylglycinamide <=> Tetrahydrofolate + 5'-Phosphoribosyl-N-formylglycinamide (R04325, EC 2.1.2.2). Catalysed by phosphoribosylglycinamide formyltransferase 1: DXT68_04625.
4) 5'-Phosphoribosyl-N-formylglycinamide <=> 2-(Formamido)-N1-(5'-phosphoribosyl)acetamidine. ATP + 5'-Phosphoribosyl-N-formylglycinamide + L-Glutamine + H2O <=> ADP + Orthophosphate + 2-(Formamido)-N1-(5'-phosphoribosyl)acetamidine + L-Glutamate (R04463, EC 6.3.5.3). Catalysed by phosphoribosylformylglycinamidine synthase subunit PurS: DXT68_02035; phosphoribosylformylglycinamidine synthase subunit PurQ / glutaminase: DXT68_02030; phosphoribosylformylglycinamidine synthase subunit PurL: DXT68_00930.
5) 2-(Formamido)-N1-(5'-phosphoribosyl)acetamidine <=> Aminoimidazole ribotide. ATP + 2-(Formamido)-N1-(5'-phosphoribosyl)acetamidine <=> ADP + Orthophosphate + Aminoimidazole ribotide (R04208, EC 6.3.3.1). Catalysed by phosphoribosylformylglycinamidine cyclo-ligase: DXT68_02150.
6) Aminoimidazole ribotide <=> 5-Carboxyamino-1-(5-phospho-D-ribosyl)imidazole. ATP + Aminoimidazole ribotide + HCO3- <=> ADP + Orthophosphate + 5-Carboxyamino-1-(5-phospho-D-ribosyl)imidazole (R07404, EC 6.3.4.18). Catalysed by 5-(carboxyamino)imidazole ribonucleotide synthase: DXT68_05960.
7) 5-Carboxyamino-1-(5-phospho-D-ribosyl)imidazole <=> 1-(5-Phospho-D-ribosyl)-5-amino-4-imidazolecarboxylate (R07405, EC 5.4.99.18). Catalysed by 5-(carboxyamino)imidazole ribonucleotide mutase: purE (DXT68_05965).
8) 1-(5-Phospho-D-ribosyl)-5-amino-4-imidazolecarboxylate <=> 1-(5'-Phosphoribosyl)-5-amino-4-(N-succinocarboxamide)-imidazole. Reaction R04591. No gene is listed for this step.
9) 1-(5'-Phosphoribosyl)-5-amino-4-(N-succinocarboxamide)-imidazole <=> 1-(5'-Phosphoribosyl)-5-amino-4-imidazolecarboxamide. 1-(5'-Phosphoribosyl)-5-amino-4-(N-succinocarboxamide)-imidazole <=> Fumarate + 1-(5'-Phosphoribosyl)-5-amino-4-imidazolecarboxamide (R04559, EC 4.3.2.2). Catalysed by adenylosuccinate lyase: DXT68_16210.
10) 1-(5'-Phosphoribosyl)-5-amino-4-imidazolecarboxamide <=> 1-(5'-Phosphoribosyl)-5-formamido-4-imidazolecarboxamide. 10-Formyltetrahydrofolate + 1-(5'-Phosphoribosyl)-5-amino-4-imidazolecarboxamide <=> Tetrahydrofolate + 1-(5'-Phosphoribosyl)-5-formamido-4-imidazolecarboxamide (R04560, EC 2.1.2.3). Catalysed by phosphoribosylaminoimidazolecarboxamide formyltransferase / IMP cyclohydrolase: DXT68_04630.
11) 1-(5'-Phosphoribosyl)-5-formamido-4-imidazolecarboxamide <=> IMP. IMP + H2O <=> 1-(5'-Phosphoribosyl)-5-formamido-4-imidazolecarboxamide (R01127, EC 3.5.4.10). Catalysed by phosphoribosylaminoimidazolecarboxamide formyltransferase / IMP cyclohydrolase: DXT68_04630.

Lysine biosynthesis, succinyl-DAP pathway, aspartate => lysine (module M00016, complete in this genome)
1) L-Aspartate <=> 4-Phospho-L-aspartate. ATP + L-Aspartate <=> ADP + 4-Phospho-L-aspartate (R00480, EC 2.7.2.4). Catalysed by aspartate kinase: DXT68_12720.
2) 4-Phospho-L-aspartate <=> L-Aspartate 4-semialdehyde. L-Aspartate 4-semialdehyde + Orthophosphate + NADP+ <=> 4-Phospho-L-aspartate + NADPH + H+ (R02291, EC 1.2.1.11). Catalysed by aspartate-semialdehyde dehydrogenase: DXT68_12715.
3) L-Aspartate 4-semialdehyde <=> (2S,4S)-4-Hydroxy-2,3,4,5-tetrahydrodipicolinate. L-Aspartate 4-semialdehyde + Pyruvate <=> (2S,4S)-4-Hydroxy-2,3,4,5-tetrahydrodipicolinate + H2O (R10147, EC 4.3.3.7). Catalysed by 4-hydroxy-tetrahydrodipicolinate synthase: dapA (DXT68_07040), DXT68_15680.
4) (2S,4S)-4-Hydroxy-2,3,4,5-tetrahydrodipicolinate <=> 2,3,4,5-Tetrahydrodipicolinate. 2,3,4,5-Tetrahydrodipicolinate + NAD+ + H2O <=> (2S,4S)-4-Hydroxy-2,3,4,5-tetrahydrodipicolinate + NADH + H+ (R04198, EC 1.17.1.8). Catalysed by 4-hydroxy-tetrahydrodipicolinate reductase: dapB (DXT68_06990). Alternatively: 2,3,4,5-Tetrahydrodipicolinate + NADP+ + H2O <=> (2S,4S)-4-Hydroxy-2,3,4,5-tetrahydrodipicolinate + NADPH + H+ (R04199, EC 1.17.1.8). Catalysed by 4-hydroxy-tetrahydrodipicolinate reductase: dapB.
5) 2,3,4,5-Tetrahydrodipicolinate <=> N-Succinyl-2-L-amino-6-oxoheptanedioate. Succinyl-CoA + 2,3,4,5-Tetrahydrodipicolinate + H2O <=> CoA + N-Succinyl-2-L-amino-6-oxoheptanedioate (R04365, EC 2.3.1.117). Catalysed by 2,3,4,5-tetrahydropyridine-2,6-dicarboxylate N-succinyltransferase: dapD (DXT68_05735).
6) N-Succinyl-2-L-amino-6-oxoheptanedioate <=> N-Succinyl-LL-2,6-diaminoheptanedioate. N-Succinyl-LL-2,6-diaminoheptanedioate + 2-Oxoglutarate <=> N-Succinyl-2-L-amino-6-oxoheptanedioate + L-Glutamate (R04475, EC 2.6.1.17). Catalysed by acetylornithine/N-succinyldiaminopimelate aminotransferase: DXT68_10985; N-succinyldiaminopimelate aminotransferase: DXT68_05915.
7) N-Succinyl-LL-2,6-diaminoheptanedioate <=> LL-2,6-Diaminoheptanedioate. N-Succinyl-LL-2,6-diaminoheptanedioate + H2O <=> Succinate + LL-2,6-Diaminoheptanedioate (R02734, EC 3.5.1.18). Catalysed by succinyl-diaminopimelate desuccinylase: DXT68_05740.
8) LL-2,6-Diaminoheptanedioate <=> meso-2,6-Diaminoheptanedioate (R02735, EC 5.1.1.7). Catalysed by diaminopimelate epimerase: DXT68_07115.
9) meso-2,6-Diaminoheptanedioate <=> L-Lysine. meso-2,6-Diaminoheptanedioate <=> L-Lysine + CO2 (R00451, EC 4.1.1.20). Catalysed by diaminopimelate decarboxylase: lysA (DXT68_06565).

Riboflavin biosynthesis, plants and bacteria, GTP => riboflavin/FMN/FAD (module M00125, complete in this genome)
1) GTP <=> 2,5-Diamino-6-(5-phospho-D-ribosylamino)pyrimidin-4(3H)-one. GTP + 4 H2O <=> Formate + 2,5-Diamino-6-(5-phospho-D-ribosylamino)pyrimidin-4(3H)-one + 2 Orthophosphate (R00425, EC 3.5.4.25). Catalysed by GTP cyclohydrolase II: DXT68_16250; 3,4-dihydroxy 2-butanone 4-phosphate synthase / GTP cyclohydrolase II: ribA (DXT68_05170).
2) 2,5-Diamino-6-(5-phospho-D-ribosylamino)pyrimidin-4(3H)-one <=> 5-Amino-6-(5'-phosphoribosylamino)uracil. 2,5-Diamino-6-(5-phospho-D-ribosylamino)pyrimidin-4(3H)-one + H2O <=> 5-Amino-6-(5'-phosphoribosylamino)uracil + Ammonia (R03459, EC 3.5.4.26). Catalysed by diaminohydroxyphosphoribosylaminopyrimidine deaminase / 5-amino-6-(5-phosphoribosylamino)uracil reductase: ribD (DXT68_05180).
3) 5-Amino-6-(5'-phosphoribosylamino)uracil <=> 5-Amino-6-(5'-phospho-D-ribitylamino)uracil. 5-Amino-6-(5'-phospho-D-ribitylamino)uracil + NADP+ <=> 5-Amino-6-(5'-phosphoribosylamino)uracil + NADPH + H+ (R03458, EC 1.1.1.193). Catalysed by diaminohydroxyphosphoribosylaminopyrimidine deaminase / 5-amino-6-(5-phosphoribosylamino)uracil reductase: ribD.
4) 5-Amino-6-(5'-phospho-D-ribitylamino)uracil <=> 5-Amino-6-(1-D-ribitylamino)uracil. 5-Amino-6-(5'-phospho-D-ribitylamino)uracil + H2O <=> 5-Amino-6-(1-D-ribitylamino)uracil + Orthophosphate (R07280, EC 3.1.3.104). Catalysed by 5-amino-6-(5-phospho-D-ribitylamino)uracil phosphatase: DXT68_03085.
5) New starting compound: D-Ribulose 5-phosphate <=> L-3,4-Dihydroxybutan-2-one 4-phosphate. D-Ribulose 5-phosphate <=> L-3,4-Dihydroxybutan-2-one 4-phosphate + Formate (R07281, EC 4.1.99.12). Catalysed by 3,4-dihydroxy 2-butanone 4-phosphate synthase / GTP cyclohydrolase II: ribA.
6) 5-Amino-6-(1-D-ribitylamino)uracil + L-3,4-Dihydroxybutan-2-one 4-phosphate <=> 6,7-Dimethyl-8-(D-ribityl)lumazine. 5-Amino-6-(1-D-ribitylamino)uracil + L-3,4-Dihydroxybutan-2-one 4-phosphate <=> 6,7-Dimethyl-8-(D-ribityl)lumazine + 2 H2O + Orthophosphate (R04457, EC 2.5.1.78). Catalysed by 6,7-dimethyl-8-ribityllumazine synthase: DXT68_05165.
7) 6,7-Dimethyl-8-(D-ribityl)lumazine <=> Riboflavin. 2 6,7-Dimethyl-8-(D-ribityl)lumazine <=> Riboflavin + 5-Amino-6-(1-D-ribitylamino)uracil (R00066, EC 2.5.1.9). Catalysed by riboflavin synthase: DXT68_05175.
8) Riboflavin <=> FMN. ATP + Riboflavin <=> ADP + FMN (R00549, EC 2.7.1.26). Catalysed by riboflavin kinase / FMN adenylyltransferase: DXT68_06825.
9) FMN <=> FAD. ATP + FMN <=> Diphosphate + FAD (R00161, EC 2.7.7.2). Catalysed by riboflavin kinase / FMN adenylyltransferase: DXT68_06825.

Gluconeogenesis, oxaloacetate => fructose-6P (module M00003, complete in this genome)
1) Oxaloacetate <=> Phosphoenolpyruvate. GTP + Oxaloacetate <=> GDP + Phosphoenolpyruvate + CO2 (R00431, EC 4.1.1.32). Catalysed by phosphoenolpyruvate carboxykinase (GTP): DXT68_05105. Alternatively: ITP + Oxaloacetate <=> IDP + Phosphoenolpyruvate + CO2 (R00726, EC 4.1.1.32). Catalysed by phosphoenolpyruvate carboxykinase (GTP): DXT68_05105.
2) Phosphoenolpyruvate <=> 2-Phospho-D-glycerate. Reaction R00658 (DXT68_05300), as in step 9 of module M00001.
3) 2-Phospho-D-glycerate <=> 3-Phospho-D-glycerate. Reaction R01518 (DXT68_12490), as in step 8 of module M00001.
4) 3-Phospho-D-glycerate <=> 3-Phospho-D-glyceroyl phosphate. Reaction R01512 (pgk), as in step 7 of module M00001.
5) 3-Phospho-D-glyceroyl phosphate <=> D-Glyceraldehyde 3-phosphate. Reaction R01061 (DXT68_05090, gap), as in step 6 of module M00001.
6) D-Glyceraldehyde 3-phosphate <=> Glycerone phosphate. Reaction R01015 (DXT68_10230), as in step 5 of module M00001.
7) Glycerone phosphate + D-Glyceraldehyde 3-phosphate <=> D-Fructose 1,6-bisphosphate. Reaction R01068 (DXT68_00720, DXT68_04490, DXT68_05450), as in step 4 of module M00001.
8) D-Fructose 1,6-bisphosphate <=> D-Fructose 6-phosphate. D-Fructose 1,6-bisphosphate + H2O <=> D-Fructose 6-phosphate + Orthophosphate (R00762, EC 3.1.3.11). Catalysed by fructose-1,6-bisphosphatase II: glpX (DXT68_05455).

Methionine biosynthesis, aspartate => homoserine => methionine (module M00017, complete in this genome)
1) L-Aspartate <=> 4-Phospho-L-aspartate. Reaction R00480 (DXT68_12720), as in step 1 of module M00016.
2) 4-Phospho-L-aspartate <=> L-Aspartate 4-semialdehyde. Reaction R02291 (DXT68_12715), as in step 2 of module M00016.
3) L-Aspartate 4-semialdehyde <=> L-Homoserine. L-Homoserine + NAD+ <=> L-Aspartate 4-semialdehyde + NADH + H+ (R01773, EC 1.1.1.3). Catalysed by homoserine dehydrogenase: DXT68_01445, DXT68_06570. Alternatively: L-Homoserine + NADP+ <=> L-Aspartate 4-semialdehyde + NADPH + H+ (R01775, EC 1.1.1.3). Catalysed by homoserine dehydrogenase: DXT68_01445, DXT68_06570.
4) L-Homoserine <=> O-Succinyl-L-homoserine. Succinyl-CoA + L-Homoserine <=> CoA + O-Succinyl-L-homoserine (R01777, EC 2.3.1.46). Catalysed by homoserine O-acetyltransferase/O-succinyltransferase: DXT68_06360.
5) O-Succinyl-L-homoserine <=> L-Cystathionine. O-Succinyl-L-homoserine + L-Cysteine <=> L-Cystathionine + Succinate (R03260, EC 2.5.1.48). Catalysed by cystathionine gamma-synthase: DXT68_12820.
6) From the product of step 3: L-Homoserine <=> O-Phospho-L-homoserine. ATP + L-Homoserine <=> ADP + O-Phospho-L-homoserine (R01771, EC 2.7.1.39). Catalysed by homoserine kinase: DXT68_06575.
7) O-Phospho-L-homoserine <=> L-Cystathionine. Reaction R13363. No gene is listed for this step.
8) L-Cystathionine <=> L-Homocysteine. L-Cystathionine + H2O <=> L-Homocysteine + Ammonia + Pyruvate (R01286, EC 4.4.1.13). Catalysed by cysteine-S-conjugate beta-lyase: DXT68_00945, DXT68_00950, DXT68_09530.
9) L-Homocysteine <=> L-Methionine. 5-Methyltetrahydropteroyltri-L-glutamate + L-Homocysteine <=> Tetrahydropteroyltri-L-glutamate + L-Methionine (R04405, EC 2.1.1.14). Catalysed by 5-methyltetrahydropteroyltriglutamate--homocysteine methyltransferase: DXT68_03655.

C5 isoprenoid biosynthesis, non-mevalonate pathway (module M00096, complete in this genome)
1) D-Glyceraldehyde 3-phosphate + Pyruvate <=> 1-Deoxy-D-xylulose 5-phosphate. Pyruvate + D-Glyceraldehyde 3-phosphate <=> 1-Deoxy-D-xylulose 5-phosphate + CO2 (R05636, EC 2.2.1.7). Catalysed by 1-deoxy-D-xylulose-5-phosphate synthase: dxs (DXT68_08800).
2) 1-Deoxy-D-xylulose 5-phosphate <=> 2-C-Methyl-D-erythritol 4-phosphate. 2-C-Methyl-D-erythritol 4-phosphate + NADP+ <=> 1-Deoxy-D-xylulose 5-phosphate + NADPH + H+ (R05688, EC 1.1.1.267). Catalysed by 1-deoxy-D-xylulose-5-phosphate reductoisomerase: DXT68_06715.
3) 2-C-Methyl-D-erythritol 4-phosphate <=> 4-(Cytidine 5'-diphospho)-2-C-methyl-D-erythritol. 2-C-Methyl-D-erythritol 4-phosphate + CTP <=> 4-(Cytidine 5'-diphospho)-2-C-methyl-D-erythritol + Diphosphate (R05633, EC 2.7.7.60). Catalysed by 2-C-methyl-D-erythritol 4-phosphate cytidylyltransferase / 2-C-methyl-D-erythritol 2,4-cyclodiphosphate synthase: DXT68_12460.
4) 4-(Cytidine 5'-diphospho)-2-C-methyl-D-erythritol <=> 2-Phospho-4-(cytidine 5'-diphospho)-2-C-methyl-D-erythritol. 4-(Cytidine 5'-diphospho)-2-C-methyl-D-erythritol + ATP <=> 2-Phospho-4-(cytidine 5'-diphospho)-2-C-methyl-D-erythritol + ADP (R05634, EC 2.7.1.148). Catalysed by 4-diphosphocytidyl-2-C-methyl-D-erythritol kinase: DXT68_11690.
5) 2-Phospho-4-(cytidine 5'-diphospho)-2-C-methyl-D-erythritol <=> 2-C-Methyl-D-erythritol 2,4-cyclodiphosphate. 2-Phospho-4-(cytidine 5'-diphospho)-2-C-methyl-D-erythritol <=> 2-C-Methyl-D-erythritol 2,4-cyclodiphosphate + CMP (R05637, EC 4.6.1.12). Catalysed by 2-C-methyl-D-erythritol 4-phosphate cytidylyltransferase / 2-C-methyl-D-erythritol 2,4-cyclodiphosphate synthase: DXT68_12460.
6) 2-C-Methyl-D-erythritol 2,4-cyclodiphosphate <=> 1-Hydroxy-2-methyl-2-butenyl 4-diphosphate. 2-C-Methyl-D-erythritol 2,4-cyclodiphosphate + 2 Reduced ferredoxin <=> 1-Hydroxy-2-methyl-2-butenyl 4-diphosphate + H2O + 2 Oxidized ferredoxin (R08689, EC 1.17.7.1). Catalysed by (E)-4-hydroxy-3-methylbut-2-enyl-diphosphate synthase: DXT68_06735. Alternatively: 1-Hydroxy-2-methyl-2-butenyl 4-diphosphate + H2O + Oxidized flavodoxin <=> 2-C-Methyl-D-erythritol 2,4-cyclodiphosphate + Reduced flavodoxin (R10859, EC 1.17.7.3). Catalysed by (E)-4-hydroxy-3-methylbut-2-enyl-diphosphate synthase: DXT68_06735.
7) 1-Hydroxy-2-methyl-2-butenyl 4-diphosphate <=> Isopentenyl diphosphate. 1-Hydroxy-2-methyl-2-butenyl 4-diphosphate + 2 Reduced ferredoxin + 2 H+ <=> Isopentenyl diphosphate + 2 Oxidized ferredoxin + H2O (R05884, EC 1.17.7.4). Catalysed by 4-hydroxy-3-methylbut-2-en-1-yl diphosphate reductase: DXT68_05435.
8) Isopentenyl diphosphate <=> Dimethylallyl diphosphate (R01123, EC 5.3.3.2). Catalysed by isopentenyl-diphosphate Delta-isomerase: DXT68_12210.

Deoxyribonucleotide biosynthesis, ADP/GDP/CDP/UDP => dATP/dGTP/dCTP/dUTP (module M00053, complete in this genome)
1) ADP <=> dADP. dADP + Thioredoxin disulfide + H2O <=> Thioredoxin + ADP (R02017, EC 1.17.4.1). Catalysed by ribonucleoside-diphosphate reductase alpha chain: nrdE (DXT68_11985); ribonucleoside-diphosphate reductase beta chain: nrdF (DXT68_11980).
2) dADP <=> dATP. ATP + dADP <=> ADP + dATP (R01137, EC 2.7.4.6). Catalysed by nucleoside-diphosphate kinase: DXT68_10095.
3) New starting compound: GDP <=> dGDP. dGDP + Thioredoxin disulfide + H2O <=> GDP + Thioredoxin (R02019, EC 1.17.4.1). Catalysed by ribonucleoside-diphosphate reductase alpha chain: nrdE; ribonucleoside-diphosphate reductase beta chain: nrdF.
4) dGDP <=> dGTP. ATP + dGDP <=> ADP + dGTP (R01857, EC 2.7.4.6). Catalysed by nucleoside-diphosphate kinase: DXT68_10095.
5) New starting compound: CDP <=> dCDP. dCDP + Thioredoxin disulfide + H2O <=> Thioredoxin + CDP (R02024, EC 1.17.4.1). Catalysed by ribonucleoside-diphosphate reductase alpha chain: nrdE; ribonucleoside-diphosphate reductase beta chain: nrdF.
6) dCDP <=> dCTP. ATP + dCDP <=> ADP + dCTP (R02326, EC 2.7.4.6). Catalysed by nucleoside-diphosphate kinase: DXT68_10095.
7) New starting compound: UDP <=> dUDP. dUDP + Thioredoxin disulfide + H2O <=> Thioredoxin + UDP (R02018, EC 1.17.4.1). Catalysed by ribonucleoside-diphosphate reductase alpha chain: nrdE; ribonucleoside-diphosphate reductase beta chain: nrdF.
8) dUDP <=> dUTP. ATP + dUDP <=> ADP + dUTP (R02331, EC 2.7.4.6). Catalysed by nucleoside-diphosphate kinase: DXT68_10095.

Siroheme biosynthesis, glutamyl-tRNA => siroheme (module M00846, complete in this genome)
1) L-Glutamyl-tRNA(Glu) <=> (S)-4-Amino-5-oxopentanoate. L-Glutamyl-tRNA(Glu) + NADPH + H+ <=> (S)-4-Amino-5-oxopentanoate + tRNA(Glu) + NADP+ (R04109, EC 1.2.1.70). Catalysed by glutamyl-tRNA reductase: DXT68_15295.
2) (S)-4-Amino-5-oxopentanoate <=> 5-Aminolevulinate. 5-Aminolevulinate <=> (S)-4-Amino-5-oxopentanoate (R02272, EC 5.4.3.8). Catalysed by glutamate-1-semialdehyde 2,1-aminomutase: DXT68_15240.
3) 5-Aminolevulinate <=> Porphobilinogen. 2 5-Aminolevulinate <=> Porphobilinogen + 2 H2O (R00036, EC 4.2.1.24). Catalysed by porphobilinogen synthase: DXT68_15245.
4) Porphobilinogen <=> Hydroxymethylbilane. 4 Porphobilinogen + H2O <=> Hydroxymethylbilane + 4 Ammonia (R00084, EC 2.5.1.61). Catalysed by hydroxymethylbilane synthase: DXT68_15255.
5) Hydroxymethylbilane <=> Uroporphyrinogen III. Hydroxymethylbilane <=> Uroporphyrinogen III + H2O (R03165, EC 4.2.1.75). Catalysed by uroporphyrinogen-III synthase: DXT68_08530, DXT68_08550, DXT68_15250.
6) Uroporphyrinogen III <=> Precorrin 2. 2 S-Adenosyl-L-methionine + Uroporphyrinogen III <=> 2 S-Adenosyl-L-homocysteine + Precorrin 2 (R03194, EC 2.1.1.107). Catalysed by uroporphyrin-III C-methyltransferase / precorrin-2 dehydrogenase / sirohydrochlorin ferrochelatase: cobA (DXT68_08555).
7) Precorrin 2 <=> Sirohydrochlorin. Precorrin 2 + NAD+ <=> Sirohydrochlorin + NADH + H+ (R03947, EC 1.3.1.76). Catalysed by uroporphyrin-III C-methyltransferase / precorrin-2 dehydrogenase / sirohydrochlorin ferrochelatase: cobA.
8) Sirohydrochlorin <=> Siroheme. Siroheme + 2 H+ <=> Fe2+ + Sirohydrochlorin (R02864, EC 4.99.1.4). Catalysed by uroporphyrin-III C-methyltransferase / precorrin-2 dehydrogenase / sirohydrochlorin ferrochelatase: cobA.

UDP-MurNAc biosynthesis, Fru-6P => UDP-MurNAc (module M00995, complete in this genome)
1) D-Fructose 6-phosphate <=> D-Glucosamine 6-phosphate. L-Glutamine + D-Fructose 6-phosphate <=> L-Glutamate + D-Glucosamine 6-phosphate (R00768, EC 2.6.1.16). Catalysed by glutamine---fructose-6-phosphate transaminase (isomerizing): glmS (DXT68_04315).
2) D-Glucosamine 6-phosphate <=> alpha-D-Glucosamine 1-phosphate. alpha-D-Glucosamine 1-phosphate <=> D-Glucosamine 6-phosphate (R02060, EC 5.4.2.10). Catalysed by phosphoglucosamine mutase: DXT68_04285.
3) alpha-D-Glucosamine 1-phosphate <=> N-Acetyl-alpha-D-glucosamine 1-phosphate. Acetyl-CoA + alpha-D-Glucosamine 1-phosphate <=> CoA + N-Acetyl-alpha-D-glucosamine 1-phosphate (R05332, EC 2.3.1.157). Catalysed by bifunctional UDP-N-acetylglucosamine pyrophosphorylase / glucosamine-1-phosphate N-acetyltransferase: DXT68_11580.
